Pathway: Benzoate degradation - Chryseobacterium sp. T16E-39
KEGG pathway chry00362
Organism: Chryseobacterium sp. T16E-39 (Prokaryotes > Bacteria > Bacteroidota > Chryseobacterium)
Genes are placed on KEGG's reference pathway by orthology. The organism may not use every step.
Class: Metabolism > Xenobiotics biodegradation and metabolism

## Reactions
- 2-Hydroxymuconate <=> gamma-Oxalocrotonate (R03966, EC 5.3.2.6). Catalysed by 4-oxalocrotonate tautomerase: CEY12_03610.
- 3-Oxoadipyl-CoA => Succinyl-CoA + Acetyl-CoA. Succinyl-CoA + Acetyl-CoA <=> CoA + 3-Oxoadipyl-CoA (R00829, EC 2.3.1.16, 2.3.1.174). Catalysed by acetyl-CoA acyltransferase: CEY12_02645; 3-oxoadipyl-CoA thiolase: pcaF (CEY12_17435).
- 3-Hydroxypimeloyl-CoA => 3-Oxopimeloyl-CoA. 3-Hydroxypimeloyl-CoA + NAD+ <=> 3-Oxopimeloyl-CoA + NADH + H+ (R05305, EC 1.1.1.35). Catalysed by 3-hydroxyacyl-CoA dehydrogenase: CEY12_02655.
- 3-Oxopimeloyl-CoA => Glutaryl-CoA. 3-Oxopimeloyl-CoA + CoA <=> Glutaryl-CoA + Acetyl-CoA (R05586, EC 2.3.1.16). Catalysed by acetyl-CoA acyltransferase: CEY12_02645.
- Glutaryl-CoA => Crotonoyl-CoA. Glutaryl-CoA + Electron-transferring flavoprotein <=> Crotonoyl-CoA + Reduced electron-transferring flavoprotein + CO2 (R02488, EC 1.3.8.6). Catalysed by glutaryl-CoA dehydrogenase: CEY12_02130, CEY12_13280.
- (S)-3-Hydroxybutanoyl-CoA => Acetoacetyl-CoA. (S)-3-Hydroxybutanoyl-CoA + NADP+ <=> Acetoacetyl-CoA + NADPH + H+ (R01976, EC 1.1.1.157). Catalysed by 3-hydroxybutyryl-CoA dehydrogenase: CEY12_17420, CEY12_06860.
- Acetoacetyl-CoA => Acetyl-CoA. 2 Acetyl-CoA <=> CoA + Acetoacetyl-CoA (R00238, EC 2.3.1.16, 2.3.1.9). Catalysed by acetyl-CoA C-acetyltransferase: CEY12_04880, CEY12_15575, CEY12_03645; acetyl-CoA acyltransferase: CEY12_02645.
